One subsystem of agita_genomic (mishakula-group/Dechloromonas_agitata_GSM), a genome-scale metabolic model of an organism or community that the file does not name: 4 reactions and 9 genes.
The model file names no subsystems; reactions are grouped by the subsystem or pathway that their identifiers have in BiGG, VMH, KEGG or MetaCyc, so a group may be only a fragment of its pathway.

1. nitrate-transporting ATPase
   ATP0 [agitata_c] + H2O0 [agitata_c] + Nitrate0 [agitata_e] + 0.01 agitata_NO3abcpp upper bound [fraction_reaction] → ADP0 [agitata_c] + H+0 [agitata_c] + Nitrate0 [agitata_c] + Phosphate0 [agitata_c]
   Genes: agitata_NZ_KI912532_1_1669577_1672087 or agitata_NZ_KI912532_1_1861552_1862343
   MetaNetX MNXR101991

2. acetate reversible transport via proton symport
   Acetate0 [agitata_e] + H+0 [agitata_e] + 0.01 agitata_ACt2ipp upper bound [fraction_reaction] ⇌ Acetate0 [agitata_c] + H+0 [agitata_c] + 0.01 agitata_ACt2ipp lower bound [fraction_reaction]
   Genes: agitata_NZ_KI912532_1_1098506_1100086 or agitata_NZ_KI912532_1_2126839_2128134 or agitata_NZ_KI912532_1_2330712_2327626 or agitata_NZ_KI912532_1_462618_461053 or agitata_NZ_KI912532_1_609732_608239
   MetaNetX MNXR95429

3. Arsenite transp or ter
   Arsenate0 [agitata_e] + H+0 [agitata_e] + 0.01 agitata_ASO4rt2rpp upper bound [fraction_reaction] ⇌ Arsenate0 [agitata_c] + H+0 [agitata_c] + 0.01 agitata_ASO4rt2rpp lower bound [fraction_reaction]
   Genes: agitata_NZ_KI912532_1_2054600_2055613
   MetaNetX MNXR96074

4. RXN0-3.cp
   ATP0 [agitata_c] + L-Cysteine0 [agitata_c] + H2O0 [agitata_c] + 0.01 agitata_CYSabc2pp upper bound [fraction_reaction] → ADP0 [agitata_c] + L-Cysteine0 [agitata_e] + H+0 [agitata_c] + Phosphate0 [agitata_c]
   Genes: agitata_NZ_KI912532_1_2906464_2905799
   MetaNetX MNXR97026

Genes: agitata_NZ_KI912532_1_1669577_1672087, agitata_NZ_KI912532_1_1861552_1862343, agitata_NZ_KI912532_1_1098506_1100086, agitata_NZ_KI912532_1_2126839_2128134, agitata_NZ_KI912532_1_2330712_2327626, agitata_NZ_KI912532_1_462618_461053, agitata_NZ_KI912532_1_609732_608239, agitata_NZ_KI912532_1_2906464_2905799, agitata_NZ_KI912532_1_2054600_2055613

Subsystem: Transport, Inner Membrane